AGORA2 Bacillus cereus 03BB108: Glycine, serine, alanine, and threonine metabolism
Organism: Bacillus cereus 03BB108
22 reactions and 55 genes.

- L-aspartate + ATP -> 4-Phospho-L-aspartate + ADP in the cytosol. aspartate kinase, irreversible, encoded by (AK40_RS15765 or AK40_RS05915) or (WP_000287714.1 or AK40_RS17480 or WP_001000899.1).
- L-Aspartate 4-semialdehyde + NADP+ + phosphate <-> 4-Phospho-L-aspartate + H+ + NADPH in the cytosol. aspartate-semialdehyde dehydrogenase (EC 1.2.1.11), encoded by (AK40_RS08970 or WP_001290630.1 or AK40_RS15770 or WP_000414849.1) or (AK40_RS08970 or WP_001290630.1 or AK40_RS15770 or WP_000414849.1).
- Choline + NAD+ -> betaine aldehyde + H+ + NADH in the cytosol. choline dehydrogenase (EC 1.1.1.-, 1.1.1.1), encoded by WP_000644531.1 or AK40_RS10110 or AK40_RS08215 or AK40_RS18690 or WP_000645285.1 or WP_001995395.1 or WP_000546073.1.
- Hydrogen sulfide + L-serine -> L-cysteine + H2O in the cytosol. L-Serine hydro-lyase (adding homocysteine), encoded by AK40_RS18700.
- O2 + D-proline -> 1-pyrroline-2-carboxylate + Hydrogen peroxide + H+ in the cytosol. pro-D[c]:oxygen oxidoreductase (deaminating) (EC 1.4.3.3), encoded by AK40_RS10980.
- L-serine + 5,6,7,8-Tetrahydrofolate <-> Glycine + H2O + 5,10-Methylenetetrahydrofolate in the cytosol. Glycine Hydroxymethyltransferase, Reversible (EC 2.1.2.1), encoded by AK40_RS23655 or WP_001994404.1 or WP_000349816.1.
- Glycine + H+ + Lipoylprotein -> S-Aminomethyldihydrolipoylprotein + CO2 in the cytosol. glycine-cleavage complex (EC 1.4.4.2), encoded by AK40_RS17965 or AK40_RS17970.
- S-Aminomethyldihydrolipoylprotein + 5,6,7,8-Tetrahydrofolate -> Dihydrolipolprotein + 5,10-Methylenetetrahydrofolate + Ammonium in the cytosol. glycine cleavage complex (EC 2.1.2.10), encoded by (AK40_RS17975 and AK40_RS22030) or (WP_000088582.1 or AK40_RS26360).
- Dihydrolipolprotein + NAD+ -> H+ + Lipoylprotein + NADH in the cytosol. glycine-cleavage complex (EC 1.8.1.4), encoded by (AK40_RS22030 and unknown gene) or (AK40_RS17965 and AK40_RS22030 and AK40_RS17970).
- Acetyl-CoA + Glycine <-> L-2-amino-3-oxobutanoic acid + CoA in the cytosol. glycine C-acetyltransferase (EC 2.3.1.29), encoded by AK40_RS27775.
- H+ + 3-hydroxypyruvate + NADH <-> D-glycerate + NAD+ in the cytosol. glycerate dehydrogenase (EC 1.1.1.29), encoded by (AK40_RS04235 or AK40_RS21605) or (AK40_RS04235 or AK40_RS21605) or (AK40_RS21605 or AK40_RS04235).
- H+ + 3-hydroxypyruvate + NADPH <-> D-glycerate + NADP+ in the cytosol. Glycerate dehydrogenase (NADP) (EC 1.1.1.79, 1.1.1.81), encoded by (AK40_RS21605 or AK40_RS04235) or (AK40_RS21605 or AK40_RS04235).
- L-homoserine + NAD+ <-> L-Aspartate 4-semialdehyde + H+ + NADH in the cytosol. homoserine dehydrogenase (NADH) (EC 1.1.1.3), encoded by (WP_001066891.1 or WP_000695908.1 or WP_000659098.1 or WP_000571858.1 or WP_000826646.1 or AK40_RS06690 or AK40_RS09915 or AK40_RS24185) or (WP_000826646.1 or AK40_RS06690 or AK40_RS09915 or AK40_RS24185 or WP_001066891.1 or WP_000571858.1 or WP_000695908.1 or WP_000659098.1).
- L-homoserine + NADP+ <-> L-Aspartate 4-semialdehyde + H+ + NADPH in the cytosol. homoserine dehydrogenase (NADPH) (EC 1.1.1.3), encoded by (WP_001066891.1 or WP_000571858.1 or WP_000659098.1 or WP_000695908.1 or WP_000826646.1 or AK40_RS06690 or AK40_RS09915 or AK40_RS24185) or (WP_000826646.1 or AK40_RS06690 or AK40_RS09915 or AK40_RS24185 or WP_001066891.1 or WP_000695908.1 or WP_000659098.1 or WP_000571858.1).
- ATP + L-homoserine -> ADP + H+ + O-phosphonato-L-homoserine(2-) in the cytosol. homoserine kinase (EC 2.7.1.39), encoded by WP_000612672.1 or AK40_RS06700.
- H2O + O-phosphonato-L-homoserine(2-) -> phosphate + L-threonine in the cytosol. Threonine Synthase (EC 4.2.3.1), encoded by WP_000276444.1 or AK40_RS06695.
- NAD+ + L-threonine -> L-2-amino-3-oxobutanoic acid + H+ + NADH in the cytosol. L-threonine dehydrogenase (EC 1.1.1.103), encoded by AK40_RS27780 or AK40_RS27780.
- L-threonine -> 2-Oxobutanoate + Ammonium in the cytosol. L-Threonine Deaminase (EC 4.3.1.19), encoded by AK40_RS09140 or AK40_RS06105 or WP_000939641.1.
- 3-Phospho-D-glycerate + NAD+ <-> 3-phosphonatooxypyruvate(3-) + H+ + NADH in the cytosol. 3-Phospho-D-glycerateNAD+ 2-oxidoreductase (EC 1.1.1.95), encoded by AK40_RS13200 or WP_000490247.1.
- 3-phosphonatooxypyruvate(3-) + L-glutamate -> 2-Oxoglutarate + O-Phospho-L-serine in the cytosol. Phosphoserine Transaminase (EC 2.6.1.52), encoded by AK40_RS13205.
- H2O + O2 + Sarcosine -> formaldehyde + Glycine + Hydrogen peroxide in the cytosol. sarcosine oxidase (EC 1.5.3.1), encoded by (AK40_RS11000 or AK40_RS10995) and unknown gene.
- D-serine -> Ammonium + Pyruvate in the cytosol. d_Serine deaminase (EC 4.3.1.18), encoded by (WP_000658357.1 or AK40_RS05795 or AK40_RS01020) or WP_001290079.1.